One subsystem of iFF708 (Sophlechim/Modelagem-in-silico-de-plataformas-microbianas-em-escala-gen-mica), a genome-scale metabolic model of Saccharomyces cerevisiae S288C: 20 reactions and 12 genes.

- maltose_C12H22O11 => 2 alpha-D-glucose_C6H12O6 in the cytosol. Probable alpha-glucosidase FSP2 (EC 3.2.1.20), encoded by IMA4.
- 6-O-(alpha-D-Galactopyranosyl)-D-glucopyranose_C12H22O11 => D-galactose_C6H12O6 + alpha-D-glucose_C6H12O6 in the cytosol. Probable alpha-glucosidase FSP2 (EC 3.2.1.20), encoded by IMA4.
- epimelibiose_C12H22O11 <=> alpha-D-mannose_C6H12O6 + D-galactose_C6H12O6 in the cytosol. Alpha-galactosidase (EC 3.2.1.22), encoded by YBR184W.
- 3-O-beta-D-galactosyl-sn-glycerol_C9H18O8 <=> glycerol_C3H8O3 + D-galactose_C6H12O6 in the cytosol. Alpha-galactosidase (EC 3.2.1.22), encoded by YBR184W.
- melibiitol_C12H24O11 <=> D-galactose_C6H12O6 + D-sorbitol_C6H14O6 in the cytosol. Alpha-galactosidase (EC 3.2.1.22), encoded by YBR184W.
- 1-alpha-D-galactosyl-myo-inositol_C12H22O11 <=> D-galactose_C6H12O6 + myo-inositol_C6H12O6 in the cytosol. Alpha-galactosidase (EC 3.2.1.22), encoded by YBR184W.
- ATP_C10H16N5O13P3 + D-galactose_C6H12O6 => D-galactose 1-phosphate_C6H13O9P + ADP_C10H15N5O10P2 in the cytosol. Galactokinase (EC 2.7.1.6), encoded by GAL1.
- UDP-glucose_C15H24N2O17P2 + D-galactose 1-phosphate_C6H13O9P <=> D-glucose 1-phosphate_C6H13O9P + UDP-D-galactose_C15H24N2O17P2 in the cytosol. Galactose-1-phosphate uridylyltransferase (EC 2.7.7.12), encoded by GAL7.
- D-glucose 1-phosphate_C6H13O9P + UTP_C9H15N2O15P3 <=> diphosphate_H4O7P2 + UDP-glucose_C15H24N2O17P2 in the cytosol. Probable UTP--glucose-1-phosphate uridylyltransferase (EC 2.7.7.9), encoded by YHL012W.
- D-glucose 1-phosphate_C6H13O9P + UTP_C9H15N2O15P3 <=> diphosphate_H4O7P2 + UDP-glucose_C15H24N2O17P2 in the cytosol. UTP--glucose-1-phosphate uridylyltransferase (EC 2.7.7.9), encoded by UGP1.
- D-galactose 1-phosphate_C6H13O9P + UTP_C9H15N2O15P3 <=> diphosphate_H4O7P2 + UDP-D-galactose_C15H24N2O17P2 in the cytosol. Galactose-1-phosphate uridylyltransferase (EC 2.7.7.12), encoded by GAL7.
- UDP-D-galactose_C15H24N2O17P2 <=> UDP-glucose_C15H24N2O17P2 in the cytosol. UDP-glucose 4-epimerase (EC 5.1.3.2), encoded by GAL10.
- maltose_C12H22O11 => 2 alpha-D-glucose_C6H12O6 in the cytosol. Probable alpha-glucosidase YJL216C (EC 3.2.1.20), encoded by IMA5.
- maltose_C12H22O11 => 2 alpha-D-glucose_C6H12O6 in the cytosol. Probable alpha-glucosidase FSP2 (EC 3.2.1.20), encoded by IMA1.
- melibiose_C12H22O11 => D-galactose_C6H12O6 + alpha-D-glucose_C6H12O6 in the cytosol. Alpha-galactosidase (EC 3.2.1.22), encoded by YBR184W.
- alpha-D-fucosides_C6H11O5R => D-galactose_C6H12O6 + alpha-D-glucose_C6H12O6 in the cytosol. Alpha-galactosidase (EC 3.2.1.22), encoded by YBR184W.
- raffinose_C18H32O16 => sucrose_C12H22O11 + D-galactose_C6H12O6 in the cytosol. Alpha-galactosidase (EC 3.2.1.22), encoded by YBR184W.
- maltose_C12H22O11 => 2 alpha-D-glucose_C6H12O6 in the cytosol. Alpha-glucosidase (EC 3.2.1.20), encoded by IMA3.
- maltose_C12H22O11 => 2 alpha-D-glucose_C6H12O6 in the cytosol. Alpha-glucosidase MAL12 (EC 3.2.1.20), encoded by MAL12.
- maltose_C12H22O11 => 2 alpha-D-glucose_C6H12O6 in the cytosol. Alpha-glucosidase MAL32 (EC 3.2.1.20), encoded by MAL32.

Subsystem: Galactose metabolism